Lipopolysaccharide biosynthesis in Helicobacter pylori 26695
Subsystem of 85962.8 (emmamglass/PATHGENN), a genome-scale metabolic model of Helicobacter pylori 26695. It holds 19 reactions and 18 genes.
The model file names no subsystems; reactions are grouped by the subsystem or pathway that their identifiers have in BiGG, VMH, KEGG or MetaCyc, so a group may be only a fragment of its pathway.
Identifiers like hpy:HP0394 are KEGG genes, often of other species, which seem to stand in for this genome's matching genes.

reaction | equation | compartment | EC | gene rule | PMID
Udp-2,3-Diacylglucosamine Pyrophosphatase | H2O + UDP-2,3-bis(3-hydroxytetradecanoyl)glucosamine → UMP + 2 H+ + Lipid X | cytosol | 3.6.1.54 | hpy:HP0394 | -
Udp-2,3-Bis(3-Hydroxytetradecanoyl)Glucosamine:2,3-Bis-(3-Hydroxytetradecanoyl)-Alpha-D-Glucosaminyl-1-Phosphate 2,3-Bis(3-Hydroxytetradecanoyl)-Glucosaminyltransferase | UDP-2,3-bis(3-hydroxytetradecanoyl)glucosamine + Lipid X ⇌ Lipid A disaccharide + UDP | cytosol | 2.4.1.182 | bacc:BRDCF_p905 or hpy:HP0867 | -
Lipid-A 4'-Kinase | ATP + Lipid A disaccharide ⇌ ADP + H+ + Lipid IV(A) | cytosol | 2.7.1.130 | hpy:HP0328 | -
Cmp-3-Deoxy-D-Manno-Oct-2-Ulosonate:Lipid Iva 3-Deoxy-D-Manno-Oct-2-Ulosonate Transferase | Lipid IV(A) + CMP-KDO ⇌ KDO-lipid IV(A) + CMP + H+ | cytosol | 2.4.99.12 | hpy:HP0957 or gdj:Gdia_3122 or hhl:Halha_2401 | -
Cmp-3-Deoxy-D-Manno-Oct-2-Ulosonate:(Kdo)-Lipid Iva 3-Deoxy-D-Manno-Oct-2-Ulosonate Transferase | CMP-KDO + KDO-lipid IV(A) ⇌ kdo2-lipid iva + CMP + H+ | cytosol | 2.4.99.13 | hpy:HP0957 or gdj:Gdia_3122 or hhl:Halha_2401 | -
LAUROYLACYLTRAN-RXN | Dodecanoyl-ACP + kdo2-lipid iva ⇌ Lauroyl-KDO2-lipid IV(A) + ACP | cytosol | 2.3.1.-, 2.3.1.241 | hpy:HP0280 | -
(3R)-3-Hydroxymyristoyl-[Acyl-Carrier Protein]:Udp-3-O-[(3R)-3-Hydroxymyristoyl]-Alpha-D-Glucosamine N-Acetyltransferase | ACP + UDP-2,3-bis(3-hydroxytetradecanoyl)glucosamine ⇌ UDP-3-O-(beta-hydroxymyristoyl)-D-glucosamine + HMA | cytosol | 2.3.1.191 | hpy:HP0196 | -
LpxC deacetylase | UDP-3-O-(beta-hydroxymyristoyl)-N-acetylglucosamine + H2O ⇌ Acetate + UDP-3-O-(beta-hydroxymyristoyl)-D-glucosamine | cytosol | 3.5.1.108 | hpy:HP1052 | -
(R)-3-Hydroxytetradecanoly-[Acyl-Carrier-Protein]:Udp-N-Acetyl-Glucosamine 3-O-(3-Hydroxytetradecanoyl)Transferase | UDP-N-acetylglucosamine + H+ + HMA ⇌ UDP-3-O-(beta-hydroxymyristoyl)-N-acetylglucosamine + ACP | cytosol | 2.3.1.129 | hpy:HP1375 | -
sedoheptulose 7-phosphate isomerase | Sedoheptulose7-phosphate ⇌ D-Glycero-D-manno-heptose7-phosphate | cytosol | 5.3.1.28 | hpy:HP0857 | -
D-glycero-D-manno-heptose 7-phosphate kinase | ATP + D-Glycero-D-manno-heptose7-phosphate ⇌ D-Glycero-D-manno-heptose1-7-bisphosphate + ADP + H+ | cytosol | 2.7.1.167 | hpy:HP0858 | -
D-Glycero-Beta-D-Manno-Heptose 1,7-Bisphosphate 7-Phosphohydrolase | H2O + D-Glycero-D-manno-heptose1-7-bisphosphate ⇌ Phosphate + D-Glycero-D-manno-heptose1-phosphate | cytosol | 3.1.3.82 | hpy:HP0860 | -
D-glycero-D-manno-hepose 1-phosphate adenyltransferase | D-Glycero-D-manno-heptose1-phosphate + ATP → ADP-D-glycero-D-manno-heptose + PPi | cytosol | 2.7.7.70 | hpy:HP0858 | -
ADP-D-glycero-D-manno-heptose 6-epimerase | ADP-D-glycero-D-manno-heptose ⇌ ADP-L-glycero-D-manno-heptose | cytosol | 5.1.3.20 | hpy:HP0859 | -
D-glycero-alpha-D-manno-heptose 7-phosphate aldose-ketose-isomerase | Sedoheptulose7-phosphate ⇌ (5R)-5-[(1R)-1-hydroxy-2-(phosphonatooxy)ethyl]-alpha-D-lyxopyranose | cytosol | 5.3.1.28 | hpy:HP0857 | -
D-Glycero-Alpha-D-Manno-Heptose 1,7-Bisphosphate 7-Phosphohydrolase | (5R)-5-[(1R)-1-hydroxy-2-(phosphonatooxy)ethyl]-1-O-phosphonato-alpha-D-lyxopyranose + H2O ⇌ 1-O-phosphonato-D-glycero-alpha-D-manno-heptopyranose + Phosphate | cytosol | 3.1.3.83 | hpy:HP0860 | -
2-Dehydro-3-deoxy-D-octonate-8-phosphate | H2O + Phosphoenolpyruvate + D-Arabinose5-phosphate → Phosphate + 3-Deoxy-D-manno-octulosonate8-phosphate | cytosol | 2.5.1.55, 4.1.2.16 | hpy:HP0003 | -
3-Deoxy-Manno-Octulosonate-8-Phosphatase | 3-Deoxy-D-manno-octulosonate8-phosphate + H2O → Phosphate + KDO | cytosol | 3.1.3.45 | hpy:HP1570 | -
CTP:3-deoxy-D-manno-octulosonate cytidylyltransferase | KDO + CTP → CMP-KDO + PPi + H+ | cytosol | 2.7.7.38 | hpy:HP0230 | -

Genes: hpy:HP0957, gdj:Gdia_3122, hhl:Halha_2401, bacc:BRDCF_p905, hpy:HP0867, hpy:HP0196, hpy:HP0394, hpy:HP0857, hpy:HP0280, hpy:HP0230, hpy:HP0858, hpy:HP1052, hpy:HP1570, hpy:HP1375, hpy:HP0860, hpy:HP0003, hpy:HP0859, hpy:HP0328